Exchange and demand reactions in Escherichia coli str. K-12 substr. MG1655
Subsystem of m9-EX_fru_e:10.0Context_Model (extrevaro/e-merlin), a genome-scale metabolic model of Escherichia coli str. K-12 substr. MG1655. It holds 24 reactions.

Boundary reactions, extracellular space, both ways: CO2; Co2+; H+; H2O; Potassium; Copper; Magnesium; Manganese; Molybdate; Ammonium; Calcium; Cob(I)alamin; Nickel; O2; Chloride; Phosphate; Zinc; Sulfate; Fe2+; Iron (Fe3+); D-Fructose.

Boundary reactions, extracellular space, leaves the system: 5-Methylthio-D-ribose; Acetate; Methanol.